A KEGG organism pathway
Organism: Salmonella enterica subsp. enterica serovar Heidelberg SL476 (Prokaryotes > Bacteria > Enterobacteria > Salmonella)
Genes are placed on KEGG's reference pathway by orthology. The organism may not use every step.

Reaction sequence 1
1) Nitrate => Nitrite. Nitrite + Acceptor + H2O <=> Nitrate + Reduced acceptor (R00798, EC 1.7.99.-). Catalysed by nitrate reductase / nitrite oxidoreductase, alpha subunit: SeHA_C1755, narG (SeHA_C1959); nitrate reductase / nitrite oxidoreductase, beta subunit: narY (SeHA_C1756), narH (SeHA_C1958); nitrate reductase gamma subunit: narV (SeHA_C1758), narI (SeHA_C1956); nitrate reductase (cytochrome): napA (SeHA_C2499); nitrate reductase (cytochrome), electron transfer subunit: napB (SeHA_C2496). Alternatively: Nitrate + Hydroquinone <=> Nitrite + Quinone + H2O (R09497, EC 1.7.5.1). Catalysed by nitrate reductase / nitrite oxidoreductase, alpha subunit: SeHA_C1755, narG; nitrate reductase / nitrite oxidoreductase, beta subunit: narY, narH; nitrate reductase gamma subunit: narV, narI. Alternatively: 2 Ferrocytochrome + Nitrate <=> 2 Ferricytochrome + Nitrite + H2O (R03071, EC 1.9.6.1). Catalysed by nitrate reductase (cytochrome): napA.
2) Nitrite => Ammonia. Ammonia + 3 NAD+ + 2 H2O <=> Nitrite + 3 NADH + 3 H+ (R00787, EC 1.7.1.15). Catalysed by nitrite reductase (NADH) large subunit: nirB (SeHA_C3779); nitrite reductase (NADH) small subunit: nirD (SeHA_C3781). Alternatively: Ammonia + 2 H2O + 6 Ferricytochrome c <=> Nitrite + 6 Ferrocytochrome c + 6 H+ (R05712, EC 1.7.2.2). Catalysed by nitrite reductase (cytochrome c-552): nrfA (SeHA_C4620).

This pathway is Nitrogen cycle - Salmonella enterica subsp. enterica serovar Heidelberg SL476.
KEGG pathway seh01310
Class: Pathway map

Modules complete in this genome
- Dissimilatory nitrate reduction, nitrate => ammonia (M00530)
